One subsystem of AGORA2 Escherichia coli 2749250, a genome-scale metabolic model of Escherichia coli 2749250, version 2.01: 6 reactions and 16 genes.

reaction | equation | compartment | EC | gene rule | PMID
GTP:alpha-D-glucose-1-phosphate guanylyltransferase | D-Glucose 1-phosphate + GTP + H+ → GDP-glucose + Diphosphate | cytosol | - | EC2749250_RS19130 or WP_000011590.1 | -
CDP-3,6-dideoxy-D-glucose 2-epimerase | CDP-3,6-dideoxy-D-glucose ⇌ CDP-3,6-dideoxy-D-mannose | cytosol | - | EC2749250_RS04375 or WP_000866670.1 | -
ADP:glucose-1-phosphate adenylyltransferase | ADP + D-Glucose 1-phosphate + H+ ⇌ ADP alpha-D-glucoside(2-) + phosphate | cytosol | - | WP_001090345.1 | -
Glucose-1-Phosphate Thymidylyltransferase | dTTP + D-Glucose 1-phosphate + H+ → dTDP-glucose(2-) + Diphosphate | cytosol | 2.7.7.24 | EC2749250_RS04360 or WP_000857543.1 or EC2749250_RS12585 or EC2749250_RS22020 | -
DTDPglucose 4, 6-Dehydratase | dTDP-glucose(2-) → dTDP-4-dehydro-6-deoxy-alpha-D-glucose(2-) + H2O | cytosol | 4.2.1.46 | EC2749250_RS04365 or EC2749250_RS13335 or EC2749250_RS12595 or WP_000699442.1 or WP_001226604.1 | -
ATP:D-ribose-5-phosphate 1-phosphotransferase | ATP + alpha-D-Ribose 5-phosphate ⇌ ADP + H+ + D-Ribose 1,5-bisphosphate | cytosol | - | EC2749250_RS17320 or WP_001713299.1 | -

Genes: EC2749250_RS19130, WP_000011590.1, EC2749250_RS04375, WP_000866670.1, WP_001090345.1, EC2749250_RS04360, WP_000857543.1, EC2749250_RS12585, EC2749250_RS22020, EC2749250_RS17320, WP_001713299.1, EC2749250_RS04365, EC2749250_RS13335, EC2749250_RS12595, WP_000699442.1, WP_001226604.1

Subsystem: Nucleotide sugar metabolism